AGORA2 Streptococcus agalactiae GB00535: Glycolysis/gluconeogenesis
Organism: Streptococcus agalactiae GB00535
34 reactions and 48 genes.

1. 6-phospho-beta-glucosidase, EC 3.2.1.86
   H2O + Salicin 6-phosphate => 2-(Hydroxymethyl)phenol + D-Glucose 6-phosphate  (cytosol)
   Genes: SAG0325_RS116310 or WP_000215675.1 or WP_000989485.1 or SAG0325_RS111290

2. alpha-D-Glucose 6-phosphate ketol-isomerase, EC 5.3.1.9
   D-Glucose 6-phosphate <=> beta-D-glucose 6-phosphate  (cytosol)
   Genes: QOR44_RS02235 [WP_000148892.1] or SAG0325_RS117550

3. beta-D-Glucose 6-phosphate ketol-isomerase, EC 5.3.1.9
   beta-D-glucose 6-phosphate <=> D-Fructose 6-phosphate  (cytosol)
   Genes: QOR44_RS02235 [WP_000148892.1] or SAG0325_RS117550

4. Phosphofructokinase, EC 2.7.1.11
   ATP + D-Fructose 6-phosphate => ADP + D-Fructose 1,6-bisphosphate + H+  (cytosol)
   Genes: 1154916.3.993_22.peg

5. Fructose-Bisphosphate Aldolase, EC 4.1.2.13
   D-Fructose 1,6-bisphosphate <=> Dihydroxyacetone phosphate + Glyceraldehyde 3-phosphate  (cytosol)
   Genes: 1154916.3.147_5.peg

6. Triose-Phosphate Isomerase, EC 5.3.1.1
   Dihydroxyacetone phosphate <=> Glyceraldehyde 3-phosphate  (cytosol)
   Genes: 1154916.3.821_45.peg

7. glyceraldehyde-3-phosphate dehydrogenase (NADP+) irreversible
   Glyceraldehyde 3-phosphate + H2O + NADP+ => 3-Phospho-D-glycerate + 2 H+ + NADPH  (cytosol)
   Genes: SAG0325_RS116160

8. Phosphoglycerate Kinase, EC 2.7.2.3
   3-Phospho-D-glycerate + ATP <=> 3-Phospho-D-glyceroyl phosphate + ADP  (cytosol)
   Genes: 1154916.3.1443_30.peg

9. Glyceraldehyde-3-Phosphate Dehydrogenase, EC 1.2.1.12, 1.2.1.59
   Glyceraldehyde 3-phosphate + NAD+ + phosphate <=> 3-Phospho-D-glyceroyl phosphate + H+ + NADH  (cytosol)
   Genes: 1154916.3.1441_11.peg

10. D-Glyceraldehyde-3-phosphate:NADP+ oxidoreductase(phosphorylating), EC 1.2.1.13, 1.2.1.59
   Glyceraldehyde 3-phosphate + NADP+ + phosphate <=> 3-Phospho-D-glyceroyl phosphate + H+ + NADPH  (cytosol)
   Genes: 1154916.3.879_12.peg

11. Phosphoglycerate Mutase, EC 5.4.2.1, 5.4.2.11, 5.4.2.12
   D-Glycerate 2-phosphate <=> 3-Phospho-D-glycerate  (cytosol)
   Genes: 1154916.3.822_33.peg

12. Fructose-Bisphosphatase, EC 3.1.3.11
   D-Fructose 1,6-bisphosphate + H2O => D-Fructose 6-phosphate + phosphate  (cytosol)
   Genes: 1154916.3.713_9.peg

13. Glucose-6-Phosphate Isomerase, EC 5.3.1.9
   D-Glucose 6-phosphate <=> D-Fructose 6-phosphate  (cytosol)
   Genes: 1154916.3.591_27.peg

14. Phosphoglucomutase, EC 5.4.2.2, 5.4.2.5, 5.4.2.8
   D-Glucose 1-phosphate <=> D-Glucose 6-phosphate  (cytosol)
   Genes: WP_001106852.1 or WP_000222544.1 or SAG0325_RS111120

15. Salicin 6 phosphate glucohydrolase, EC 3.2.1.86
   H2O + Salicin 6-phosphate => 2-(Hydroxymethyl)phenol + beta-D-glucose 6-phosphate  (cytosol)
   Genes: (SAG0325_RS111290 or WP_000989485.1 or WP_000215675.1 or SAG0325_RS116310) or (SAG0325_RS116310 or WP_000989485.1 or WP_000215675.1 or SAG0325_RS111290)

16. Arbutin 6-phosphate glucohydrolase, EC 3.2.1.86
   Arbutin 6-phosphate + H2O => D-Glucose 6-phosphate + Hydroquinone  (cytosol)
   Genes: WP_000989485.1 or WP_000215675.1 or SAG0325_RS111290 or SAG0325_RS116310

17. Arbutin 6-phosphate glucohydrolase, EC 3.2.1.86
   Arbutin 6-phosphate + H2O => beta-D-glucose 6-phosphate + Hydroquinone  (cytosol)
   Genes: (SAG0325_RS116310 or WP_000215675.1 or WP_000989485.1 or SAG0325_RS111290) or (WP_000215675.1 or WP_000989485.1 or SAG0325_RS111290 or SAG0325_RS116310)

18. alcohol dehydrogenase (ethanol), EC 1.1.1.1, 1.1.1.71
   Ethanol + NAD+ <=> Acetaldehyde + H+ + NADH  (cytosol)
   Genes: (SAG0325_RS119130 or QOR44_RS07990 [WP_001200719.1] or SAG0325_RS119135) or (SAG0325_RS119135 or QOR44_RS07990 [WP_001200719.1] or SAG0325_RS119130)

19. Aldehyde Dehydrogenase (Acetaldehyde, NAD), EC 1.2.1.3, 1.2.1.5
   Acetaldehyde + H2O + NAD+ => Acetate + 2 H+ + NADH  (cytosol)
   Genes: WP_000323650.1

20. Acetyl Coenzyme A Synthetase, EC 6.2.1.1
   Acetate + ATP + CoA => Acetyl-CoA + AMP + Diphosphate  (cytosol)

21. pyruvate dehydrogenase (dihydrolipoamide) reversible, EC 2.3.1.12
   S-Acetyldihydrolipoamide + CoA <=> Acetyl-CoA + dihydrolipoamide  (cytosol)
   Genes: SAG0325_RS115800

22. pyruvate dehydrogenase (dihydrolipoamide dehydrogenase), EC 1.8.1.4
   dihydrolipoamide + NAD+ => H+ + lipoamide + NADH  (cytosol)
   Genes: SAG0325_RS115795 or SAG0325_RS118270

23. aldehyde dehydrogenase D glyceraldehyde NAD
   D-Glyceraldehyde + H2O + NAD+ => D-glycerate + 2 H+ + NADH  (cytosol)
   Genes: WP_000323650.1

24. 6-phospho-beta-glucosidase, EC 3.2.1.86
   6-Phospho-beta-D-glucosyl-(1,4)-D-glucose + H2O => D-Glucose 6-phosphate + D-glucose  (cytosol)
   Genes: (WP_000989485.1 or WP_000215675.1 or SAG0325_RS111290 or SAG0325_RS116310) or (WP_000215675.1 or WP_000989485.1 or SAG0325_RS111290 or SAG0325_RS116310)

25. aldose 1-epimerase (glucose), reversible, EC 5.1.3.3
   beta D-glucose <=> D-glucose  (cytosol)
   Genes: SAG0325_RS117365 or WP_000119700.1 or SAG0325_RS117370

26. Hexokinase (D-Glucose:ATP), EC 2.7.1.1, 2.7.1.2
   ATP + D-glucose => ADP + D-Glucose 6-phosphate + H+  (cytosol)
   Genes: WP_000038546.1 or SAG0325_RS117185

27. Enolase, EC 4.2.1.11
   D-Glycerate 2-phosphate <=> H2O + Phosphoenolpyruvate  (cytosol)
   Genes: 1154916.3.40_3.peg

28. Pyruvate Kinase, EC 2.7.1.40
   ADP + H+ + Phosphoenolpyruvate => ATP + Pyruvate  (cytosol)
   Genes: 1154916.3.994_36.peg

29. L-Lactate Dehydrogenase, EC 1.1.1.27
   L-lactate + NAD+ <=> H+ + NADH + Pyruvate  (cytosol)
   Genes: (QOR44_RS04470 [WP_000127487.1] or WP_000197055.1 or SAG0325_RS115560 or SAG0325_RS119785) or (SAG0325_RS119785 or SAG0325_RS115560 or WP_000197055.1 or QOR44_RS04470 [WP_000127487.1])

30. Pyruvate,phosphate dikinase., EC 2.7.9.1
   ATP + phosphate + Pyruvate => AMP + H+ + Phosphoenolpyruvate + Diphosphate  (cytosol)
   Genes: WP_000448264.1 or SAG0325_RS112975

31. fructose-1-phosphate kinase, EC 2.7.1.56
   ATP + D-Fructose 1-phosphate => ADP + D-Fructose 1,6-bisphosphate + H+  (cytosol)
   Genes: (SAG0325_RS112265 or WP_000640758.1) and (WP_000604245.1 or SAG0325_RS113990)

32. glucose-1-phosphate adenylyltransferase, EC 2.7.7.27
   ATP + D-Glucose 1-phosphate + H+ => ADP alpha-D-glucoside(2-) + Diphosphate  (cytosol)
   Genes: (SAG0325_RS115930 or WP_000787290.1) and SAG0325_RS115925

33. ATPD-glucose 6-phosphotransferase, EC 2.7.1.1
   ATP + beta D-glucose => ADP + beta-D-glucose 6-phosphate + H+  (cytosol)
   Genes: WP_000038546.1 or SAG0325_RS117185

34. Phosphofructokinase, EC 2.7.1.11
   ATP + D-Tagatose 6-phosphate => ADP + H+ + D-Tagatose 1,6-biphosphate  (cytosol)
   Genes: ((SAG0325_RS112265 or WP_000640758.1) and (WP_000604245.1 or SAG0325_RS113990)) or SAG0325_RS115645 or SAG0325_RS113785

Genes: SAG0325_RS116310, WP_000215675.1, WP_000989485.1, SAG0325_RS111290, SAG0325_RS119130, QOR44_RS07990, SAG0325_RS119135, WP_000323650.1, SAG0325_RS116160, 1154916.3.40_3.peg, 1154916.3.147_5.peg, 1154916.3.713_9.peg, SAG0325_RS112265, WP_000640758.1, WP_000604245.1, SAG0325_RS113990, QOR44_RS02235, SAG0325_RS117550, SAG0325_RS117365, WP_000119700.1, SAG0325_RS117370, 1154916.3.1441_11.peg, 1154916.3.879_12.peg, SAG0325_RS115930, WP_000787290.1, SAG0325_RS115925, WP_000038546.1, SAG0325_RS117185, QOR44_RS04470, WP_000197055.1, SAG0325_RS115560, SAG0325_RS119785, SAG0325_RS115800, SAG0325_RS115795, SAG0325_RS118270, 1154916.3.993_22.peg, SAG0325_RS115645, SAG0325_RS113785, 1154916.3.591_27.peg, 1154916.3.1443_30.peg, 1154916.3.822_33.peg, WP_001106852.1, WP_000222544.1, SAG0325_RS111120, WP_000448264.1, SAG0325_RS112975, 1154916.3.994_36.peg, 1154916.3.821_45.peg